Burkholderia.gladioli_6_model (LanCong07/maize): Glutamate metabolism
Organism: Burkholderia gladioli
3 reactions and 1 gene.
The model file names no subsystems; reactions are grouped by the subsystem or pathway that their identifiers have in BiGG, VMH, KEGG or MetaCyc, so a group may be only a fragment of its pathway.

1. Glutamate dehydrogenase (NADP) (GLUDy), EC 1.4.1.13, 1.4.1.3, 1.4.1.4
   L-Glutamate + H2O + NADP+ ⇌ 2-Oxoglutarate + H+ + NADPH + Ammonium  (cytosol)

2. Glutamate synthase  NADH2 (GLUSx), EC 1.4.1.14
   2-Oxoglutarate + L-Glutamine + H+ + NADH → 2 L-Glutamate + NAD+  (cytosol)
   Genes: bin2_fa_45

3. Glutamate synthase (NADPH) (GLUSy), EC 1.4.1.13
   2-Oxoglutarate + L-Glutamine + H+ + NADPH → 2 L-Glutamate + NADP+  (cytosol)
   Genes: bin2_fa_45